Rectum.out.p_ctg.gfa.seq.fa.len.circular.fa.058 (ParkinsonLab/ChickenGIT_modeling): ethanolamine utilization
Organism: an organism or community that the file does not name
21 reactions and 7 genes.

- ATP + Acetate <-> ADP + Acetylphosphate in the cytosol. ATP:acetate phosphotransferase (EC 2.7.2.1), encoded by Rectum_out_p_ctg_gfa_seq_fa_len_circular_688730_689917 or Rectum_out_p_ctg_gfa_seq_fa_len_circular_690067_691245. KEGG R00315; MetaNetX MNXR95269.
- Phosphate + Acetyl-CoA <-> CoA + Acetylphosphate in the cytosol. acetyl-CoA:phosphate acetyltransferase (EC 2.3.1.8), encoded by Rectum_out_p_ctg_gfa_seq_fa_len_circular_687720_688715. KEGG R00230; MetaNetX MNXR103319.
- NAD + Ethanol <-> H+ + NADH + Acetaldehyde in the cytosol. Ethanol:NAD+ oxidoreductase (EC 1.1.1.1), encoded by Rectum_out_p_ctg_gfa_seq_fa_len_circular_1407801_1405201. KEGG R00754; MetaNetX MNXR95725.
- NAD + CoA + Acetaldehyde <-> H+ + NADH + Acetyl-CoA in the cytosol. acetaldehyde:NAD+ oxidoreductase (CoA-acetylating) (EC 1.2.1.10), encoded by Rectum_out_p_ctg_gfa_seq_fa_len_circular_1407756_1405198. KEGG R00228; MetaNetX MNXR95210.
- NAD + Glycerol <-> H+ + NADH + D-Glyceraldehyde in the cytosol. Glycerol:NAD+ oxidoreductase (EC 1.1.1.1), encoded by Rectum_out_p_ctg_gfa_seq_fa_len_circular_1407801_1405201 or Rectum_out_p_ctg_gfa_seq_fa_len_circular_931177_930437. KEGG R01036; MetaNetX MNXR95709.
- NAD + CoA + Butanal <-> H+ + NADH + Butyryl-CoA in the cytosol. butanal:NAD+ oxidoreductase (CoA-acylating) (EC 1.2.1.57), encoded by Rectum_out_p_ctg_gfa_seq_fa_len_circular_1407801_1405201. KEGG R01172; MetaNetX MNXR96320.
- NAD + Retinol <-> H+ + NADH + Retinal in the cytosol. Retinol:NAD+ oxidoreductase (EC 1.1.1.1), encoded by Rectum_out_p_ctg_gfa_seq_fa_len_circular_1407801_1405201. KEGG R02124; MetaNetX MNXR103439.
- H+ + NADH + Propanal <-> NAD + Optal in the cytosol. Propane-1,3-diol:NAD+ 1-oxidoreductase (EC 1.1.1.1), encoded by Rectum_out_p_ctg_gfa_seq_fa_len_circular_1407801_1405201 or Rectum_out_p_ctg_gfa_seq_fa_len_circular_597588_598745. KEGG R02377; MetaNetX MNXR95727.
- NAD + 2-phenylethanol <-> H+ + NADH + alpha-Tolualdehyde in the cytosol. Phenylethylalcohol:NAD+ oxidoreductase (EC 1.1.1.1), encoded by Rectum_out_p_ctg_gfa_seq_fa_len_circular_1407801_1405201. KEGG R02611; MetaNetX MNXR95722.
- NAD + Tyrosol <-> H+ + NADH + 4-Hydroxyphenylacetaldehyde in the cytosol. 4-Hydroxyphenylethanol:NAD+ oxidoreductase (EC 1.1.1.1), encoded by Rectum_out_p_ctg_gfa_seq_fa_len_circular_1407801_1405201. KEGG R04304; MetaNetX MNXR108795.
- NAD + 5beta-Cholestane-3alpha,7alpha,26-triol <-> H+ + NADH + 3alpha,7alpha-Dihydroxy-5beta-cholestan-26-al in the cytosol. rxn03282 (EC 1.1.1.1), encoded by Rectum_out_p_ctg_gfa_seq_fa_len_circular_1407801_1405201. KEGG R04805; MetaNetX MNXR109129.
- NAD + 3,4-Dihydroxyphenylethyleneglycol <-> H+ + NADH + 3,4-Dihydroxymandelaldehyde in the cytosol. 3,4-Dihydroxyphenylethyleneglycol:NAD+ oxidoreductase (EC 1.1.1.1), encoded by Rectum_out_p_ctg_gfa_seq_fa_len_circular_1407801_1405201. KEGG R04880; MetaNetX MNXR94833.
- NAD + Isoamyl alcohol <-> H+ + NADH + 3-Methylbutanal in the cytosol. 3-Methylbutanol:NAD(P) oxidoreductase (EC 1.1.1.1), encoded by Rectum_out_p_ctg_gfa_seq_fa_len_circular_1407801_1405201. MetaNetX MNXR95720.
- NAD + 1-Naphthalenemethanol <-> H+ + NADH + 1-Naphthaldehyde in the cytosol. 1-hydroxymethylnaphthalene:NAD+ oxidoreductase (EC 1.1.1.1), encoded by Rectum_out_p_ctg_gfa_seq_fa_len_circular_1407801_1405201. KEGG R06917; MetaNetX MNXR110642.
- NAD + (2-Naphthyl)methanol <-> H+ + NADH + 2-Naphthaldehyde in the cytosol. (2-naphthyl)methanol:NAD+ oxidoreductase (EC 1.1.1.1), encoded by Rectum_out_p_ctg_gfa_seq_fa_len_circular_1407801_1405201. KEGG R06927; MetaNetX MNXR110652.
- H+ + NADH + Chloral hydrate -> H2O + NAD + Trichloroethanol in the cytosol. Trichloroethanol:NAD+ oxidoreductase (EC 1.1.1.1), encoded by Rectum_out_p_ctg_gfa_seq_fa_len_circular_1407801_1405201. KEGG R07105; MetaNetX MNXR110813.
- H+ + NADH + Aldophosphamide <-> NAD + Alcophosphamide in the cytosol. alcophosphamide:NAD+ oxidoreductase (EC 1.1.1.1), encoded by Rectum_out_p_ctg_gfa_seq_fa_len_circular_1407801_1405201. KEGG R08281; MetaNetX MNXR111836.
- NAD + 2-Phenyl-1,3-propanediol monocarbamate <-> H+ + NADH + 3-Carbamoyl-2-phenylpropionaldehyde in the cytosol. 2-phenyl-1,3-propanediol monocarbamate:NAD+ oxidoreductase (EC 1.1.1.1), encoded by Rectum_out_p_ctg_gfa_seq_fa_len_circular_1407801_1405201. KEGG R08306; MetaNetX MNXR111858.
- NAD + 4-Hydroxy-5-phenyltetrahydro-1,3-oxazin-2-one <-> H+ + NADH + 5-Phenyl-1,3-oxazinane-2,4-dione in the cytosol. 4-hydroxy-5-phenyltetrahydro-1,3-oxazin-2-one:NAD+ oxidoreductase (EC 1.1.1.1), encoded by Rectum_out_p_ctg_gfa_seq_fa_len_circular_1407801_1405201. KEGG R08310; MetaNetX MNXR111862.
- NAD + trans-3-Chloro-2-propene-1-ol <-> H+ + NADH + 3-Chloroallyl aldehyde in the cytosol. trans-3-Chloro-2-propene-1-ol:NAD+ oxidoreductase (EC 1.1.1.1), encoded by Rectum_out_p_ctg_gfa_seq_fa_len_circular_1407801_1405201. KEGG R05233; MetaNetX MNXR109409.
- NAD + cis-3-Chloro-2-propene-1-ol <-> H+ + NADH + cis-3-Chloroallyl aldehyde in the cytosol. cis-3-Chloro-2-propene-1-ol:NAD+ oxidoreductase (EC 1.1.1.1), encoded by Rectum_out_p_ctg_gfa_seq_fa_len_circular_1407801_1405201. KEGG R05234; MetaNetX MNXR109410.